One subsystem of Bacteroides dorei DSM 17855 (cgj-tang/MAMBO_MCMC_run), a genome-scale metabolic model of Phocaeicola dorei DSM 17855: 15 reactions and 11 genes.
The model file names no subsystems; reactions are grouped by the subsystem or pathway that their identifiers have in BiGG, VMH, KEGG or MetaCyc, so a group may be only a fragment of its pathway.

- 2',3'-cyclic UMP(1-) + H2O => 3'-UMP(2-) + H+ in the cytosol. 2,3-Cyclic UMP 3-nucleotidohydrolase (EC 3.1.4.16), encoded by 0000000.0.peg.3288 or 0000000.0.peg.4049.
- 2,3-Cyclic CMP + H2O => 3-cmp + H+ in the cytosol. 2,3-Cyclic CMP 3-nucleotidohydrolase (EC 3.1.4.16), encoded by 0000000.0.peg.3288 or 0000000.0.peg.4049.
- 2,3-Cyclic AMP + H2O => 3'-AMP(2-) + H+ in the cytosol. 2,3-Cyclic AMP 3-nucleotidohydrolase (EC 3.1.4.16), encoded by 0000000.0.peg.3288 or 0000000.0.peg.4049.
- 2,3-Cyclic GMP + H2O => 3-GMP + H+ in the cytosol. 2,3-Cyclic GMP 3-nucleotidohydrolase (EC 3.1.4.16), encoded by 0000000.0.peg.3288 or 0000000.0.peg.4049.
- AMP + dTTP <=> ADP + dTDP in the cytosol. adenylate kinase (dTTP), encoded by 483217.6.peg.275 or 483217.6.peg.276.
- AMP + dUTP <=> ADP + dUDP in the cytosol. adenylate kinase (dUTP), encoded by 483217.6.peg.275 or 483217.6.peg.276.
- ATP + dUMP <=> ADP + dUDP in the cytosol. ATP:dUMP phosphotransferase (EC 3.2.1.18), encoded by 0000000.0.peg.2791.
- AMP + CTP <=> ADP + CDP in the cytosol. adenylate kinase (CTP), encoded by 483217.6.peg.275 or 483217.6.peg.276.
- AMP + dATP <=> ADP + dADP in the cytosol. adenylate kinase (dATP), encoded by 483217.6.peg.275 or 483217.6.peg.276.
- ATP + dAMP(2-) <=> ADP + dADP in the cytosol. ATP:AMP phosphotransferase Purine metabolism EC:2.7.4.11, encoded by 0000000.0.peg.275 and 0000000.0.peg.276.
- AMP + dCTP <=> ADP + dCDP in the cytosol. adenylate kinase (dCTP), encoded by 483217.6.peg.275 or 483217.6.peg.276.
- AMP + dGTP <=> ADP + dGDP in the cytosol. adenylate kinase (dGTP), encoded by 483217.6.peg.275 or 483217.6.peg.276.
- Cytidine + ITP(3-) => CMP + H+ + IDP(3-) in the cytosol. ITPcytidine 5-phosphotransferase (EC 2.7.4.14), encoded by 0000000.0.peg.164 or 0000000.0.peg.2726.
- Cytidine + UTP => CMP + H+ + UDP in the cytosol. UTPcytidine 5-phosphotransferase (EC 2.7.1.48), encoded by 0000000.0.peg.1703 or 0000000.0.peg.3502.
- AMP + UTP <=> ADP + UDP in the cytosol. Uridine triphosphate:AMP phosphotransferase (EC 2.7.4.10), encoded by 483217.6.peg.275 or 483217.6.peg.276.

Subsystem: Nucleotide interconversion